# Cardiolipin Biosynthesis CL(i-12:0/18:2(9Z,11Z)/i-21:0/i-15:0) (SMP0049401, PW050309)

Organism: Homo sapiens
Category: Disease

## Description
Cardiolipin (CL) is an important component of the inner mitochondrial membrane where it constitutes about 20% of the total lipid composition. It is essential for the optimal function of numerous enzymes that are involved in mitochondrial energy metabolism. (Wikipedia) Cardiolipin biosynthesis occurs mainly in the mitochondria, but there also exists an alternative synthesis route for CDP-diacylglycerol that takes place in the endoplasmic reticulum. This second route may supplement this pathway. All membrane-localized enzymes are coloured dark green in the image. First, dihydroxyacetone phosphate (or glycerone phosphate) from glycolysis is used by the cytosolic enzyme glycerol-3-phosphate dehydrogenase [NAD(+)] to synthesize sn-glycerol 3-phosphate. Second, the mitochondrial outer membrane enzyme glycerol-3-phosphate acyltransferase esterifies an acyl-group to the sn-1 position of sn-glycerol 3-phosphate to form 1-acyl-sn-glycerol 3-phosphate (lysophosphatidic acid or LPA). Third, the enzyme 1-acyl-sn-glycerol-3-phosphate acyltransferase converts LPA into phosphatidic acid (PA or 1,2-diacyl-sn-glycerol 3-phosphate) by esterifying an acyl-group to the sn-2 position of the glycerol backbone. PA is then transferred to the inner mitochondrial membrane to continue cardiolipin synthesis. Fourth, magnesium-dependent phosphatidate cytidylyltransferase catalyzes the conversion of PA into CDP-diacylglycerol. Fifth, CDP-diacylglycerol--glycerol-3-phosphate 3-phosphatidyltransferase synthesizes phosphatidylglycerophosphate (PGP). Sixth, phosphatidylglycerophosphatase and protein-tyrosine phosphatase dephosphorylates PGP to form phosphatidylglycerol (PG). Last, cardiolipin synthase catalyzes the synthesis of cardiolipin by transferring a phosphatidyl group from a second CDP-diacylglycerol to PG. It requires a divalent metal cation cofactor. Newly synthesized cardiolipins undergo remodeling, a process carried out by the enzyme tafazzin. A mutated tafazzin gene disrupts this post-synthetic remodeling and causes Barth syndrome (BTHS), an X-linked human disease (PMID: 16973164). BTHS patients seem to lack acyl specificity and consequently, many potential cardiolipin species can exist (PMID: 16226238).

## Proteins
Phosphatidate cytidylyltransferase 2 (CDS2, O95674); Cardiolipin synthase (CRLS1, Q9UJA2); CDP-diacylglycerol--glycerol-3-phosphate 3-phosphatidyltransferase, mitochondrial (PGS1, Q32NB8); Glycerol-3-phosphate acyltransferase 1, mitochondrial (GPAM, Q9HCL2); Glycerol-3-phosphate dehydrogenase [NAD(+)], cytoplasmic (GPD1, P21695); Phosphatidylglycerophosphatase and protein-tyrosine phosphatase 1 (PTPMT1, Q8WUK0); 1-acyl-sn-glycerol-3-phosphate acyltransferase epsilon (AGPAT5, Q9NUQ2)

## Metabolites
(9Z,11Z)-Octadecadienoyl-CoA; CDP-DG(i-12:0/18:2(9Z,11Z)); CDP-DG(i-21:0/i-15:0); CL(i-12:0/18:2(9Z,11Z)/i-21:0/i-15:0); Coenzyme A; Cytidine monophosphate; Cytidine triphosphate; Dihydroxyacetone phosphate; Glycerol 3-phosphate; Hydrogen Ion; Isododecanoyl-CoA; LPA(i-12:0/0:0); NAD; NADH; PA(i-12:0/18:2(9Z,11Z)); PG(i-12:0/18:2(9Z,11Z)); PGP(i-12:0/18:2(9Z,11Z)); Phosphate; Pyrophosphate; Water

## Reactions
1. NADH + Dihydroxyacetone phosphate + Hydrogen Ion => NAD + Glycerol 3-phosphate; catalysed by Glycerol-3-phosphate dehydrogenase [NAD(+)], cytoplasmic (GPD1)
2. Isododecanoyl-CoA + Glycerol 3-phosphate => Coenzyme A + LPA(i-12:0/0:0); catalysed by Glycerol-3-phosphate acyltransferase 1, mitochondrial (GPAM)
3. LPA(i-12:0/0:0) + (9Z,11Z)-Octadecadienoyl-CoA => Coenzyme A + PA(i-12:0/18:2(9Z,11Z)); catalysed by 1-acyl-sn-glycerol-3-phosphate acyltransferase epsilon (AGPAT5)
4. Cytidine triphosphate + PA(i-12:0/18:2(9Z,11Z)) => CDP-DG(i-12:0/18:2(9Z,11Z)) + Pyrophosphate; catalysed by Phosphatidate cytidylyltransferase 2 (CDS2); EC 2.7.7.41
5. CDP-DG(i-12:0/18:2(9Z,11Z)) + Glycerol 3-phosphate => Cytidine monophosphate + PGP(i-12:0/18:2(9Z,11Z)); catalysed by CDP-diacylglycerol--glycerol-3-phosphate 3-phosphatidyltransferase, mitochondrial (PGS1); EC 2.7.8.5
6. PGP(i-12:0/18:2(9Z,11Z)) + Water => PG(i-12:0/18:2(9Z,11Z)) + Phosphate; catalysed by Phosphatidylglycerophosphatase and protein-tyrosine phosphatase 1 (PTPMT1)
7. CDP-DG(i-21:0/i-15:0) + PG(i-12:0/18:2(9Z,11Z)) => Cytidine monophosphate + CL(i-12:0/18:2(9Z,11Z)/i-21:0/i-15:0); catalysed by Cardiolipin synthase (CRLS1)

## Linked pathways
Glycolysis via Dihydroxyacetone phosphate

## References
PMID 16678169, PMID 21173190, PMID 22409430, PMID 18238778, PMID 16460752, PMID 24549054, PMID 7772607, PMID 14702039, PMID 17974005